One subsystem of blankName (saracardoso/Metabolic_Models), a genome-scale metabolic model of Homo sapiens: 40 reactions and 25 genes.

1. MAR00859, EC 2.4.1.206
   LacCer pool + UDP-N-acetylglucosamine => H+ + lc3Cer + UDP  (cytosol)
   Genes: B3GNT5
   KEGG R05971; MetaNetX MNXR108924

2. MAR00860, EC 2.4.1.86
   lc3Cer + UDP-galactose => H+ + lc4Cer + UDP  (cytosol)
   Genes: B3GALT2 or B3GALT1 or B3GALT5
   KEGG R06006; MetaNetX MNXR96168

3. MAR00864, EC 2.4.1.69
   GDP-L-fucose + lc4Cer => GDP + H+ + IV2Fuc-Lc4Cer  (cytosol)
   Genes: FUT1 or FUT2
   KEGG R06156; MetaNetX MNXR109021

4. MAR00867, EC 2.4.1.40
   IV2Fuc-Lc4Cer + UDP-N-acetyl-D-galactosamine => H+ + type I A glycolipid + UDP  (cytosol)
   Genes: ABO
   KEGG R06167; MetaNetX MNXR110046

5. MAR00870, EC 2.4.1.65
   GDP-L-fucose + type I A glycolipid => fucacgalfucgalacglcgalgluside heparan sulfate + GDP + H+  (cytosol)
   Genes: FUT5 or FUT6 or FUT3
   KEGG R06162; MetaNetX MNXR110041

6. MAR00868, EC 2.4.1.37
   IV2Fuc-Lc4Cer + UDP-galactose => H+ + type I B glycolipid + UDP  (cytosol)
   Genes: ABO
   KEGG R06168; MetaNetX MNXR109321

7. MAR00873, EC 2.4.1.65
   G00040 + GDP + H+ <=> GDP-L-fucose + type I B glycolipid  (cytosol)
   Genes: FUT5 or FUT6 or FUT3
   KEGG R06164; MetaNetX MNXR110043

8. MAR00866, EC 2.4.1.69
   G00038 + GDP-L-fucose => GDP + H+ + type I B glycolipid  (cytosol)
   Genes: FUT1 or FUT2
   KEGG R06170; MetaNetX MNXR110048 Closed in the default model.

9. MAR00878, EC 2.4.1.152, 2.4.1.-
   GDP-L-fucose + sialyl-3-paragloboside => GDP + H+ + IV3NeuAc,III3Fuc-nLc4Cer  (cytosol)
   Genes: FUT9 or FUT7 or FUT4
   KEGG R06075; MetaNetX MNXR99750 Closed in the default model.

10. MAR00883, EC 2.4.1.69
   GDP-L-fucose + paragloboside => GDP + H+ + IV2Fuc-nLc4Cer  (cytosol)
   Genes: FUT1 or FUT2
   KEGG R06024; MetaNetX MNXR99724

11. MAR00884, EC 2.4.1.40
   IV2Fuc-nLc4Cer + UDP-N-acetyl-D-galactosamine => H+ + type II A antigen + UDP  (cytosol)
   Genes: ABO
   KEGG R06187; MetaNetX MNXR110055

12. MAR00885, EC 2.4.1.-
   type II A antigen + UDP-galactose => G00057 + H+ + UDP  (cytosol)
   KEGG R06198; MetaNetX MNXR110063

13. MAR00886, EC 2.4.1.69
   G00057 + GDP-L-fucose => GDP + H+ + type III H glycolipid  (cytosol)
   Genes: FUT1 or FUT2
   KEGG R06031; MetaNetX MNXR109995

14. MAR00887, EC 2.4.1.40
   type III H glycolipid + UDP-N-acetyl-D-galactosamine => H+ + type III A glycolipid + UDP  (cytosol)
   Genes: ABO
   KEGG R06197; MetaNetX MNXR95177

15. MAR00893, EC 2.4.1.152, 2.4.1.65, 2.4.1.-
   GDP-L-fucose + nLc8Cer => G00084 + GDP + H+  (cytosol)
   Genes: FUT5 or FUT6 or FUT3 or FUT9 or FUT4
   KEGG R06039; MetaNetX MNXR110000

16. MAR00894, EC 2.4.1.152, 2.4.1.65, 2.4.1.-
   G00084 + GDP-L-fucose => G00085 + GDP + H+  (cytosol)
   Genes: FUT5 or FUT6 or FUT3 or FUT9 or FUT4
   KEGG R06222; MetaNetX MNXR110077

17. MAR00895, EC 2.4.1.152, 2.4.1.65, 2.4.1.-
   G00085 + GDP-L-fucose => G00086 + GDP + H+  (cytosol)
   Genes: FUT5 or FUT6 or FUT3 or FUT9 or FUT4
   KEGG R06224; MetaNetX MNXR110078

18. MAR00898, EC 2.4.1.69
   GDP-L-fucose + nLc6Cer => GDP + H+ + VI2Fuc-nLc6  (cytosol)
   Genes: FUT1 or FUT2
   KEGG R06035; MetaNetX MNXR109997

19. MAR00899, EC 2.4.1.152, 2.4.1.65, 2.4.1.-
   GDP-L-fucose + VI2Fuc-nLc6 => G00081 + GDP + H+  (cytosol)
   Genes: FUT5 or FUT6 or FUT3 or FUT9 or FUT4
   KEGG R06076; MetaNetX MNXR110017 Closed in the default model.

20. MAR00900, EC 2.4.1.152, 2.4.1.65, 2.4.1.-
   G00081 + GDP-L-fucose => G00082 + GDP + H+  (cytosol)
   Genes: FUT5 or FUT6 or FUT3 or FUT9 or FUT4
   KEGG R06227; MetaNetX MNXR110080 Closed in the default model.

21. MAR00901, EC 2.4.1.37
   UDP-galactose + VI2Fuc-nLc6 => G00083 + H+ + UDP  (cytosol)
   Genes: ABO
   KEGG R06190; MetaNetX MNXR110057

22. MAR00902, EC 2.4.1.40
   UDP-N-acetyl-D-galactosamine + VI2Fuc-nLc6 => G00072 + H+ + UDP  (cytosol)
   Genes: ABO
   KEGG R06193; MetaNetX MNXR110060

23. MAR00903, EC 2.4.1.-
   G00072 + UDP-galactose => G00073 + H+ + UDP  (cytosol)
   KEGG R06192; MetaNetX MNXR110059

24. MAR00904, EC 2.4.1.69
   G00073 + GDP-L-fucose => G00074 + GDP + H+  (cytosol)
   Genes: FUT1 or FUT2
   KEGG R06041; MetaNetX MNXR110001

25. MAR00905, EC 2.4.1.40
   G00074 + UDP-N-acetyl-D-galactosamine => H+ + type IIIAb + UDP  (cytosol)
   Genes: ABO
   KEGG R06191; MetaNetX MNXR110058

26. MAR00908, EC 2.4.1.69
   GDP-L-fucose + iso-nLc8Cer => GDP + H+ + monofucosyllactoisooctaosylceramide  (cytosol)
   Genes: FUT1 or FUT2
   KEGG R06085; MetaNetX MNXR110026

27. MAR00909, EC 2.4.1.69
   GDP-L-fucose + monofucosyllactoisooctaosylceramide => G00079 + GDP + H+  (cytosol)
   Genes: FUT1 or FUT2
   KEGG R06086; MetaNetX MNXR110027

28. MAR00911, EC 2.4.1.152, 2.4.1.65, 2.4.1.-
   GDP-L-fucose + nLc6Cer => GDP + H+ + III3Fuc-nLc6Cer  (cytosol)
   Genes: FUT5 or FUT6 or FUT3 or FUT9 or FUT4
   KEGG R06230; MetaNetX MNXR110081 Closed in the default model.

29. MAR00865, EC 2.4.1.87
   lc4Cer + UDP-galactose => G00038 + H+ + UDP  (cytosol)
   Genes: GBGT1
   KEGG R06169; MetaNetX MNXR110047 Closed in the default model.

30. MAR00875, EC 2.4.1.-
   lc3Cer + UDP-galactose => H+ + paragloboside + UDP  (cytosol)
   Genes: B4GALT1 or B4GALT2 or B4GALT4 or B4GALT3
   KEGG R05977; MetaNetX MNXR96174

31. MAR00876, EC 2.4.99.10
   CMP-N-acetylneuraminate + paragloboside => CMP + H+ + sialyl-3-paragloboside  (cytosol)
   Genes: ST3GAL6
   KEGG R06026; MetaNetX MNXR104552 Closed in the default model.

32. MAR00877, EC 2.4.99.8
   CMP-N-acetylneuraminate + sialyl-3-paragloboside => 3,8-LD1 + CMP + H+  (cytosol)
   Genes: ST8SIA1
   KEGG R06032; MetaNetX MNXR104591 Closed in the default model.

33. MAR00889, EC 2.4.1.149, 2.4.1.-
   paragloboside + UDP-N-acetylglucosamine => H+ + nLc5Cer + UDP  (cytosol)
   Genes: B3GNT2 or B4GAT1 or B3GNT4 or B3GNT3
   KEGG R05975; MetaNetX MNXR109028

34. MAR00890, EC 2.4.1.-
   nLc5Cer + UDP-galactose => H+ + nLc6Cer + UDP  (cytosol)
   Genes: B4GALT1 or B4GALT2 or B4GALT4 or B4GALT3
   KEGG R06033; MetaNetX MNXR109996

35. MAR00891, EC 2.4.1.149, 2.4.1.-
   nLc6Cer + UDP-N-acetylglucosamine => H+ + nLc7Cer + UDP  (cytosol)
   Genes: B3GNT2 or B4GAT1 or B3GNT4 or B3GNT3
   KEGG R05974; MetaNetX MNXR109967

36. MAR00892, EC 2.4.1.-
   nLc7Cer + UDP-galactose => H+ + nLc8Cer + UDP  (cytosol)
   Genes: B3GNT3
   KEGG R06097; MetaNetX MNXR96184

37. MAR00906, EC 2.4.1.150
   nLc6Cer + UDP-N-acetylglucosamine => G00077 + H+ + UDP  (cytosol)
   Genes: GCNT2
   KEGG R06189; MetaNetX MNXR110056 Closed in the default model.

38. MAR00907, EC 2.4.1.-
   G00077 + UDP-galactose => H+ + iso-nLc8Cer + UDP  (cytosol)
   KEGG R06021; MetaNetX MNXR109988 Closed in the default model.

39. MAR00910, EC 2.4.99.10
   CMP-N-acetylneuraminate + nLc6Cer => CMP + H+ + VI3NeuAc-nLc6Cer  (cytosol)
   Genes: ST3GAL6
   KEGG R06037; MetaNetX MNXR109998 Closed in the default model.

40. MAR00912, EC 2.4.1.23
   sphingosine + UDP-galactose => H+ + psychosine + UDP  (cytosol)
   KEGG R01928; MetaNetX MNXR107235 Closed in the default model.

Genes: B3GNT5, B3GALT2, B3GALT1, B3GALT5, FUT1, FUT2, GBGT1, ABO, FUT5, FUT6, FUT3, B4GALT1, B4GALT2, B4GALT4, B4GALT3, ST3GAL6, ST8SIA1, FUT9, FUT7, FUT4, B3GNT2, B4GAT1, B3GNT4, B3GNT3, GCNT2

Subsystem: Glycosphingolipid biosynthesis-lacto and neolacto series